A KEGG organism pathway
Organism: Bradyrhizobium arachidis (Prokaryotes > Bacteria > Alphaproteobacteria > Bradyrhizobium)
Genes are placed on KEGG's reference pathway by orthology. The organism may not use every step.

Reaction sequence 1
1) Nitrate => Nitrite. Nitrite + Acceptor + H2O <=> Nitrate + Reduced acceptor (R00798, EC 1.7.99.-). Catalysed by assimilatory nitrate reductase catalytic subunit: WN72_15435; nitrate reductase (cytochrome): WN72_07670; nitrate reductase (cytochrome), electron transfer subunit: WN72_07665.
2) Nitrite => Ammonia. Ammonia + 2 H2O + 6 Oxidized ferredoxin <=> Nitrite + 6 Reduced ferredoxin + 6 H+ (R00790, EC 1.7.7.1). Catalysed by ferredoxin-nitrite reductase: nirA (WN72_26030). Alternatively: Ammonia + 3 NAD+ + 2 H2O <=> Nitrite + 3 NADH + 3 H+ (R00787, EC 1.7.1.4). Catalysed by nitrite reductase [NAD(P)H] large subunit: WN72_15430. Alternatively: Ammonia + 3 NADP+ + 2 H2O <=> Nitrite + 3 NADPH + 3 H+ (R00789, EC 1.7.1.4). Catalysed by nitrite reductase [NAD(P)H] large subunit: WN72_15430.

Reaction sequence 2 (genes listed for only part of it)
1) Nitrate => Nitrite. Reaction R00798 (WN72_15435, WN72_07670, WN72_07665), as in step 1 of reaction sequence 1.
* Alternative to step 1: Nitrate => Nitrite. 2 Ferrocytochrome + Nitrate <=> 2 Ferricytochrome + Nitrite + H2O (R03071, EC 1.9.6.1). Catalysed by nitrate reductase (cytochrome): WN72_07670.
2) Nitrite => Nitric oxide. Nitric oxide + H2O + Ferricytochrome c <=> Nitrite + Ferrocytochrome c + H+ (R00783, EC 1.7.2.1). Catalysed by nitrite reductase (NO-forming): nirK (WN72_07415). Alternatively: Nitric oxide + H2O + Oxidized azurin <=> Nitrite + Reduced azurin + H+ (R00785, EC 1.7.2.1). Catalysed by nitrite reductase (NO-forming): nirK.
3) Nitric oxide => Nitrous oxide. 2 Nitric oxide + 2 Ferrocytochrome c + 2 H+ <=> Nitrous oxide + 2 Ferricytochrome c + H2O (R00294, EC 1.7.2.5). Catalysed by nitric oxide reductase subunit C: WN72_17595; nitric oxide reductase subunit B: WN72_17600.
4) Nitrous oxide => Nitrogen. Reaction R02804. No gene is listed for this step.

Further reactions
* Nitrogen => Ammonia. 16 ATP + Nitrogen + 8 Reduced ferredoxin + 8 H+ + 16 H2O <=> 16 Orthophosphate + 16 ADP + 8 Oxidized ferredoxin + 2 Ammonia + Hydrogen (R05185, EC 1.18.6.1). Catalysed by nitrogenase molybdenum-iron protein alpha chain: nifD (WN72_08545); nitrogenase iron protein NifH: nifH (WN72_08690); nitrogenase molybdenum-iron protein beta chain: nifK (WN72_08550).

Name of this pathway: Nitrogen cycle - Bradyrhizobium arachidis
KEGG pathway barh01310
Class: Pathway map

Modules complete in this genome
* Assimilatory nitrate reduction, nitrate => ammonia (M00531)
* Nitrogen fixation, nitrogen => ammonia (M00175)
